One subsystem of Gut microbiome atlas model msp_1336, a genome-scale metabolic model of Anaerococcus obesiensis == vaginalis (metagenomic species pangenome msp_1336): 13 reactions.
The model file names no subsystems; reactions are grouped by the subsystem or pathway that their identifiers have in BiGG, VMH, KEGG or MetaCyc, so a group may be only a fragment of its pathway.

- NH3 + Doxifluridine => H2O + H+ + 5'-Deoxy-5-fluorocytidine in the cytosol. 5'-deoxy-5-fluorocytidine aminohydrolase (EC 3.5.4.5), no gene assigned.
- Phosphate + H+ + Doxifluridine <=> 5-FU + 5-Deoxyribose-1-phosphate in the cytosol. 5'-deoxy-5-fluorouridine:phosphate deoxy-alpha-D-ribosyltransferase (EC 2.4.2.4), no gene assigned.
- Ribose 1-phosphate + 5-FU <=> Phosphate + H+ + 5-Fluorouridine in the cytosol. 5-fluorouridine:phosphate alpha-D-ribosyltransferase (EC 2.4.2.3), no gene assigned.
- ATP + 5-Fluorouridine <=> ADP + 5-Fluorouridine monophosphate in the cytosol. ATP:5-fluorouridine 5'-phosphotransferase (EC 2.7.1.48), no gene assigned.
- deoxyribose-1-phosphate + 5-FU <=> Phosphate + H+ + Floxuridine in the cytosol. 5-fluorodeoxyuridine:phosphate deoxy-alpha-D-ribosyltransferase (EC 2.4.2.4), no gene assigned.
- ATP + Floxuridine => ADP + 5-Fluorodeoxyuridine monophosphate in the cytosol. ATP:5-fluorodeoxyuridine 5'-phosphotransferase (EC 2.7.1.21), no gene assigned.
- PRPP + 5-FU => PPi + 5-Fluorouridine monophosphate in the cytosol. 5-fluorouridine monophosphate:diphosphate (EC 2.4.2.10), no gene assigned.
- H2O + 5-Fluorodihydrouracil => H+ + 2-Fluoro-3-ureidopropionic acid in the cytosol. 5,6-dihydro-5-fluorouracil amidohydrolase (EC 3.5.2.2), no gene assigned.
- PRPP + Mercaptopurine <=> PPi + 6-Thioinosine 5'-monophosphate in the cytosol. 6-thioinosine 5'-monophosphate:diphosphate (EC 2.4.2.8), no gene assigned.
- H2O + NAD + 6-Thioinosine 5'-monophosphate <=> NADH + H+ + 6-Thioxanthine 5'-monophosphate in the cytosol. 6-thioinosine 5'-monophosphate:NAD+ oxidoreductase (EC 1.1.1.205), no gene assigned.
- PRPP + 6-Methylmercaptopurine => PPi + 6-Methylthioinosine-5'-monophosphate in the cytosol. 6-methylthiopurine 5'-monophosphate ribonucleotide:diphosphate (EC 2.4.2.8), no gene assigned.
- PRPP + Thioguanine <=> PPi + 6-Thioguanosine monophosphate in the cytosol. 6-thioguanosine monophosphate:diphosphate (EC 2.4.2.8), no gene assigned.
- PPi + AMP + L-Glutamate + H+ + 6-Thioguanosine monophosphate => H2O + ATP + L-Glutamine + 6-Thioxanthine 5'-monophosphate in the cytosol. 6-thioxanthine 5'-monophosphate:L-glutamine amido-ligase (EC 6.3.5.2), no gene assigned.

Subsystem: Drug metabolism - other enzymes